Cysteine Metabolism in Bacteroides vulgatus ATCC 8482
Subsystem of EMBL GEMs Bacteroides vulgatus ATCC 8482, a genome-scale metabolic model of Bacteroides vulgatus ATCC 8482. It holds 9 reactions and 16 genes.
The model file names no subsystems; reactions are grouped by the subsystem or pathway that their identifiers have in BiGG, VMH, KEGG or MetaCyc, so a group may be only a fragment of its pathway.

1. Alanyl aminopeptidase (cys-gly), EC 3.4.13.18
   Cys-Gly + H2O => L-Cysteine + Glycine  (cytosol)
   Genes: BVU_RS09760 or BVU_RS06440

2. Cysteine transaminase, EC 2.6.1.3
   2-Oxoglutarate + L-Cysteine <=> L-Glutamate + Mercaptopyruvate  (cytosol)
   Genes: BVU_RS10440

3. Sulfate adenyltransferase, EC 2.7.7.4
   ATP + GTP + H2O + Sulfate => Adenosine 5'-phosphosulfate + GDP + Phosphate + Diphosphate  (cytosol)
   Genes: tuf or (cysD and cysN)

4. Adenylyl-sulfate kinase, EC 2.7.1.25
   Adenosine 5'-phosphosulfate + ATP => ADP + H+ + 3'-Phosphoadenylyl sulfate  (cytosol)
   Genes: cysC or BVU_RS13455

5. Phosphoadenylyl-sulfate reductase (thioredoxin), EC 1.8.4.8
   3'-Phosphoadenylyl sulfate + Reduced thioredoxin => 2 H+ + Adenosine 3',5'-bisphosphate + Sulfite + Oxidized thioredoxin  (cytosol)
   Genes: trxA or trxA or BVU_RS14340

6. 3',5'-bisphosphate nucleotidase, EC 3.1.3.7
   H2O + Adenosine 3',5'-bisphosphate => AMP + Phosphate  (cytosol)
   Genes: surE or cysQ

7. Sulfite reductase  NADPH2, EC 1.8.1.2
   5 H+ + 3 NADPH + Sulfite => 3 H2O + Hydrogen sulfide + 3 NADP+  (cytosol)

8. Cysteine synthase, EC 2.5.1.65
   O-Acetyl-L-serine + Hydrogen sulfide => Acetate + L-Cysteine + H+  (cytosol)
   Genes: cysK or BVU_RS13630

9. Serine O-acetyltransferase, EC 2.3.1.30
   Acetyl-CoA + L-Serine <=> O-Acetyl-L-serine + CoA  (cytosol)
   Genes: WP_005636879.1 or BVU_RS05520

Genes: cysC, BVU_RS13455, BVU_RS09760, BVU_RS06440, surE, cysQ, cysK, BVU_RS13630, BVU_RS10440, trxA, BVU_RS14340, tuf, cysD, cysN, WP_005636879.1, BVU_RS05520